KBase model GCF_000828475.1: Sulfur metabolism
Organism: Methyloceanibacter caenitepidi
3 reactions and 4 genes.
The model file names no subsystems; reactions are grouped by the subsystem or pathway that their identifiers have in BiGG, VMH, KEGG or MetaCyc, so a group may be only a fragment of its pathway.

1. AMP,sulfite:thioredoxin-disulfide oxidoreductase(adenosine-5'-phosphosulfate-forming) (rxn05256_c0), EC 1.8.4.10
   APS + trdrd → AMP + H+ + Sulfite + trdox  (cytosol)
   Genes: GL4_RS04295

2. hydrogen-sulfide:NADP+ oxidoreductase (rxn00623_c0), EC 1.8.1.2, 1.8.2.2
   3 H2O + 3 NADP + H2S ⇌ 3 NADPH + 3 H+ + Sulfite  (cytosol)
   Genes: GL4_RS04290 and GL4_RS05505 and GL4_RS05510

3. adenosine 3',5'-bisphosphate,sulfite:oxidized-thioredoxin oxidoreductase (3'-phosphoadenosine-5'-phosphosulfate -forming) (rxn05239_c0), EC 1.8.4.8
   3-phosphoadenylylsulfate + trdrd → Adenosine 3-5-bisphosphate + H+ + Sulfite + trdox  (cytosol)
   Genes: GL4_RS04295